Reactions with no subsystem in an organism or community that the file does not name (part 3 of 12)
Subsystem of community_ESG (SophiaSantos/DesignOptimizationMicrobialCommunities), a genome-scale metabolic model of an organism or community that the file does not name. It holds 1511 reactions.

reaction | equation | compartment | EC | gene rule | PMID
R10147__cytop_damyloliticus: L-Aspartate 4-semialdehyde + Pyruvate => (2S,4S)-4-Hydroxy-2,3,4,5-tetrahydrodipicolinate + H2O (damyloliticus) | L-Aspartate 4-semialdehyde (damyloliticus) + Pyruvate (damyloliticus) => (2S,4S)-4-Hydroxy-2,3,4,5-tetrahydrodipicolinate (damyloliticus) + H2O (damyloliticus) | cytoplasmic (damyloliticus) | - | - | -
R00178__cytop_damyloliticus: S-Adenosyl-L-methionine + H+ => S-Adenosylmethioninamine + CO2 (damyloliticus) | S-Adenosyl-L-methionine (damyloliticus) + H+ (damyloliticus) => CO2 (damyloliticus) + S-Adenosylmethioninamine (damyloliticus) | cytoplasmic (damyloliticus) | - | - | -
R10404__cytop_damyloliticus: 2 H2O + S-Adenosyl-L-methionine <=> CO2 + S-Adenosyl-L-homocysteine + 6 H+ (damyloliticus) | S-Adenosyl-L-methionine (damyloliticus) + 2 H2O (damyloliticus) <=> CO2 (damyloliticus) + S-Adenosyl-L-homocysteine (damyloliticus) + 6 H+ (damyloliticus) | cytoplasmic (damyloliticus) | - | - | -
R00192__cytop_damyloliticus: S-Adenosyl-L-homocysteine + H2O <=> Adenosine + L-Homocysteine (damyloliticus) | H2O (damyloliticus) + S-Adenosyl-L-homocysteine (damyloliticus) <=> Adenosine (damyloliticus) + L-Homocysteine (damyloliticus) | cytoplasmic (damyloliticus) | - | - | -
R01560__cytop_damyloliticus: H2O + Adenosine => Ammonia + Inosine (damyloliticus) | Adenosine (damyloliticus) + H2O (damyloliticus) => Inosine (damyloliticus) + Ammonia (damyloliticus) | cytoplasmic (damyloliticus) | - | - | -
R00571__cytop_damyloliticus: ATP + UTP + Ammonia => ADP + Orthophosphate + CTP (damyloliticus) | UTP (damyloliticus) + Ammonia (damyloliticus) + ATP (damyloliticus) => CTP (damyloliticus) + ADP (damyloliticus) + Orthophosphate (damyloliticus) | cytoplasmic (damyloliticus) | - | - | -
e_RNA__cytop_damyloliticus: 0.9369313996148337 CTP + 1.0849147457939643 GTP + 0.45577144290310867 UTP + 0.6075410898278653 ATP => 3.085158678139772 PPI + 1 e-RNA (damyloliticus) | 0.936931 CTP (damyloliticus) + 0.455771 UTP (damyloliticus) + 1.08491 GTP (damyloliticus) + 0.607541 ATP (damyloliticus) => 3.08516 Diphosphate (damyloliticus) + e-RNA (damyloliticus) | cytoplasmic (damyloliticus) | - | - | -
R08574__cytop_damyloliticus: CTP + Riboflavin <=> CDP + FMN (damyloliticus) | CTP (damyloliticus) + Riboflavin (damyloliticus) <=> FMN (damyloliticus) + CDP (damyloliticus) | cytoplasmic (damyloliticus) | - | - | -
R00512__cytop_damyloliticus: ATP + CMP <=> ADP + CDP (damyloliticus) | ATP (damyloliticus) + CMP (damyloliticus) <=> ADP (damyloliticus) + CDP (damyloliticus) | cytoplasmic (damyloliticus) | - | - | -
R00572__cytop_damyloliticus: CTP + Pyruvate <=> CDP + Phosphoenolpyruvate (damyloliticus) | CTP (damyloliticus) + Pyruvate (damyloliticus) <=> Phosphoenolpyruvate (damyloliticus) + CDP (damyloliticus) | cytoplasmic (damyloliticus) | - | - | -
R01826__cytop_damyloliticus: Phosphoenolpyruvate + D-Erythrose 4-phosphate + H2O => 2-Dehydro-3-deoxy-D-arabino-heptonate 7-phosphate + Orthophosphate (damyloliticus) | D-Erythrose 4-phosphate (damyloliticus) + Phosphoenolpyruvate (damyloliticus) + H2O (damyloliticus) => 2-Dehydro-3-deoxy-D-arabino-heptonate 7-phosphate (damyloliticus) + Orthophosphate (damyloliticus) | cytoplasmic (damyloliticus) | - | - | -
R03083__cytop_damyloliticus: 2-Dehydro-3-deoxy-D-arabino-heptonate 7-phosphate => 3-Dehydroquinate + Orthophosphate (damyloliticus) | 2-Dehydro-3-deoxy-D-arabino-heptonate 7-phosphate (damyloliticus) => 3-Dehydroquinate (damyloliticus) + Orthophosphate (damyloliticus) | cytoplasmic (damyloliticus) | - | - | -
R03084__cytop_damyloliticus: 3-Dehydroquinate <=> 3-Dehydroshikimate + H2O (damyloliticus) | 3-Dehydroquinate (damyloliticus) <=> 3-Dehydroshikimate (damyloliticus) + H2O (damyloliticus) | cytoplasmic (damyloliticus) | - | - | -
R04780__cytop_damyloliticus: beta-D-Fructose 1,6-bisphosphate + H2O <=> beta-D-Fructose 6-phosphate + Orthophosphate (damyloliticus) | H2O (damyloliticus) + beta-D-Fructose 1,6-bisphosphate (damyloliticus) <=> Orthophosphate (damyloliticus) + beta-D-Fructose 6-phosphate (damyloliticus) | cytoplasmic (damyloliticus) | - | - | -
R01827__cytop_damyloliticus: Sedoheptulose 7-phosphate + D-Glyceraldehyde 3-phosphate <=> D-Erythrose 4-phosphate + beta-D-Fructose 6-phosphate (damyloliticus) | D-Glyceraldehyde 3-phosphate (damyloliticus) + Sedoheptulose 7-phosphate (damyloliticus) <=> D-Erythrose 4-phosphate (damyloliticus) + beta-D-Fructose 6-phosphate (damyloliticus) | cytoplasmic (damyloliticus) | - | - | -
R02295__cytop_damyloliticus: alpha-D-Ribose 1-phosphate + Nicotinate + H+ <=> Orthophosphate + Nicotinate D-ribonucleoside (damyloliticus) | alpha-D-Ribose 1-phosphate (damyloliticus) + H+ (damyloliticus) + Nicotinate (damyloliticus) <=> Nicotinate D-ribonucleoside (damyloliticus) + Orthophosphate (damyloliticus) | cytoplasmic (damyloliticus) | - | - | -
R03347__cytop_damyloliticus: ATP + Nicotinate D-ribonucleoside => ADP + Nicotinate D-ribonucleotide (damyloliticus) | Nicotinate D-ribonucleoside (damyloliticus) + ATP (damyloliticus) => ADP (damyloliticus) + Nicotinate D-ribonucleotide (damyloliticus) | cytoplasmic (damyloliticus) | - | - | -
R03005__cytop_damyloliticus: ATP + Nicotinate D-ribonucleotide => Diphosphate + Deamino-NAD+ (damyloliticus) | Nicotinate D-ribonucleotide (damyloliticus) + ATP (damyloliticus) => Diphosphate (damyloliticus) + Deamino-NAD+ (damyloliticus) | cytoplasmic (damyloliticus) | - | - | -
R00189__cytop_damyloliticus: ATP + Deamino-NAD+ + Ammonia => AMP + Diphosphate + NAD+ (damyloliticus) | Ammonia (damyloliticus) + Deamino-NAD+ (damyloliticus) + ATP (damyloliticus) => Diphosphate (damyloliticus) + AMP (damyloliticus) + NAD+ (damyloliticus) | cytoplasmic (damyloliticus) | - | - | -
R00104__cytop_damyloliticus: ATP + NAD+ => ADP + NADP+ (damyloliticus) | ATP (damyloliticus) + NAD+ (damyloliticus) => NADP+ (damyloliticus) + ADP (damyloliticus) | cytoplasmic (damyloliticus) | - | - | -
R01224__cytop_damyloliticus: NADPH + H+ + 5,10-Methylenetetrahydrofolate <=> 5-Methyltetrahydrofolate + NADP+ (damyloliticus) | 5,10-Methylenetetrahydrofolate (damyloliticus) + NADPH (damyloliticus) + H+ (damyloliticus) <=> NADP+ (damyloliticus) + 5-Methyltetrahydrofolate (damyloliticus) | cytoplasmic (damyloliticus) | - | - | -
R00946__cytop_damyloliticus: 5-Methyltetrahydrofolate + L-Homocysteine <=> Tetrahydrofolate + L-Methionine (damyloliticus) | L-Homocysteine (damyloliticus) + 5-Methyltetrahydrofolate (damyloliticus) <=> L-Methionine (damyloliticus) + Tetrahydrofolate (damyloliticus) | cytoplasmic (damyloliticus) | - | - | -
R00177__cytop_damyloliticus: ATP + H2O + L-Methionine => Orthophosphate + Diphosphate + S-Adenosyl-L-methionine (damyloliticus) | L-Methionine (damyloliticus) + ATP (damyloliticus) + H2O (damyloliticus) => Diphosphate (damyloliticus) + S-Adenosyl-L-methionine (damyloliticus) + Orthophosphate (damyloliticus) | cytoplasmic (damyloliticus) | - | - | -
R01256__cytop_damyloliticus: ATP + (S)-Malate + CoA <=> ADP + Orthophosphate + L-Malyl-CoA (damyloliticus) | (S)-Malate (damyloliticus) + CoA (damyloliticus) + ATP (damyloliticus) <=> L-Malyl-CoA (damyloliticus) + ADP (damyloliticus) + Orthophosphate (damyloliticus) | cytoplasmic (damyloliticus) | - | - | -
R00406__cytop_damyloliticus: Succinyl-CoA + (S)-Malate <=> Succinate + L-Malyl-CoA (damyloliticus) | (S)-Malate (damyloliticus) + Succinyl-CoA (damyloliticus) <=> L-Malyl-CoA (damyloliticus) + Succinate (damyloliticus) | cytoplasmic (damyloliticus) | - | - | -
R00479__cytop_damyloliticus: Isocitrate <=> Succinate + Glyoxylate (damyloliticus) | Isocitrate (damyloliticus) <=> Glyoxylate (damyloliticus) + Succinate (damyloliticus) | cytoplasmic (damyloliticus) | - | - | -
R00369__cytop_damyloliticus: L-Alanine + Glyoxylate <=> Pyruvate + Glycine (damyloliticus) | Glyoxylate (damyloliticus) + L-Alanine (damyloliticus) <=> Glycine (damyloliticus) + Pyruvate (damyloliticus) | cytoplasmic (damyloliticus) | - | - | -
R00945__cytop_damyloliticus: 5,10-Methylenetetrahydrofolate + Glycine + H2O <=> Tetrahydrofolate + L-Serine (damyloliticus) | 5,10-Methylenetetrahydrofolate (damyloliticus) + Glycine (damyloliticus) + H2O (damyloliticus) <=> L-Serine (damyloliticus) + Tetrahydrofolate (damyloliticus) | cytoplasmic (damyloliticus) | - | - | -
R01290__cytop_damyloliticus: L-Serine + L-Homocysteine <=> L-Cystathionine + H2O (damyloliticus) | L-Serine (damyloliticus) + L-Homocysteine (damyloliticus) <=> L-Cystathionine (damyloliticus) + H2O (damyloliticus) | cytoplasmic (damyloliticus) | - | - | -
R01001__cytop_damyloliticus: L-Cystathionine + H2O => L-Cysteine + Ammonia + 2-Oxobutanoate (damyloliticus) | L-Cystathionine (damyloliticus) + H2O (damyloliticus) => L-Cysteine (damyloliticus) + 2-Oxobutanoate (damyloliticus) + Ammonia (damyloliticus) | cytoplasmic (damyloliticus) | - | - | -
R11098__cytop_damyloliticus: 2-Iminobutanoate + H2O <=> 2-Oxobutanoate + Ammonia (damyloliticus) | 2-Iminobutanoate (damyloliticus) + H2O (damyloliticus) <=> 2-Oxobutanoate (damyloliticus) + Ammonia (damyloliticus) | cytoplasmic (damyloliticus) | - | - | -
R00671__cytop_damyloliticus: L-Ornithine <=> L-Proline + Ammonia (damyloliticus) | L-Ornithine (damyloliticus) <=> Ammonia (damyloliticus) + L-Proline (damyloliticus) | cytoplasmic (damyloliticus) | - | - | -
R00483__cytop_damyloliticus: ATP + L-Aspartate + Ammonia => AMP + Diphosphate + L-Asparagine (damyloliticus) | L-Aspartate (damyloliticus) + Ammonia (damyloliticus) + ATP (damyloliticus) => Diphosphate (damyloliticus) + L-Asparagine (damyloliticus) + AMP (damyloliticus) | cytoplasmic (damyloliticus) | - | - | -
R00485__cytop_damyloliticus: L-Asparagine + H2O => L-Aspartate + Ammonia (damyloliticus) | L-Asparagine (damyloliticus) + H2O (damyloliticus) => L-Aspartate (damyloliticus) + Ammonia (damyloliticus) | cytoplasmic (damyloliticus) | - | - | -
R00489__cytop_damyloliticus: L-Aspartate => beta-Alanine + CO2 (damyloliticus) | L-Aspartate (damyloliticus) => beta-Alanine (damyloliticus) + CO2 (damyloliticus) | cytoplasmic (damyloliticus) | - | - | -
R02473__cytop_damyloliticus: ATP + (R)-Pantoate + beta-Alanine => Diphosphate + AMP + Pantothenate (damyloliticus) | beta-Alanine (damyloliticus) + (R)-Pantoate (damyloliticus) + ATP (damyloliticus) => Diphosphate (damyloliticus) + Pantothenate (damyloliticus) + AMP (damyloliticus) | cytoplasmic (damyloliticus) | - | - | -
R03018__cytop_damyloliticus: ATP + Pantothenate <=> ADP + D-4'-Phosphopantothenate (damyloliticus) | Pantothenate (damyloliticus) + ATP (damyloliticus) <=> ADP (damyloliticus) + D-4'-Phosphopantothenate (damyloliticus) | cytoplasmic (damyloliticus) | - | - | -
R09379__cytop_damyloliticus: ATP + (R)-4-Phosphopantoate + beta-Alanine => AMP + Diphosphate + D-4'-Phosphopantothenate (damyloliticus) | beta-Alanine (damyloliticus) + (R)-4-Phosphopantoate (damyloliticus) + ATP (damyloliticus) => Diphosphate (damyloliticus) + D-4'-Phosphopantothenate (damyloliticus) + AMP (damyloliticus) | cytoplasmic (damyloliticus) | - | - | -
R04591__cytop_damyloliticus: ATP + 1-(5-Phospho-D-ribosyl)-5-amino-4-imidazolecarboxylate + L-Aspartate => ADP + Orthophosphate + 1-(5'-Phosphoribosyl)-5-amino-4-(N-succinocarboxamide)-imidazole (damyloliticus) | L-Aspartate (damyloliticus) + ATP (damyloliticus) + 1-(5-Phospho-D-ribosyl)-5-amino-4-imidazolecarboxylate (damyloliticus) => ADP (damyloliticus) + 1-(5'-Phosphoribosyl)-5-amino-4-(N-succinocarboxamide)-imidazole (damyloliticus) + Orthophosphate (damyloliticus) | cytoplasmic (damyloliticus) | - | - | -
R01561__cytop_damyloliticus: Adenosine + Orthophosphate <=> Adenine + alpha-D-Ribose 1-phosphate (damyloliticus) | Adenosine (damyloliticus) + Orthophosphate (damyloliticus) <=> alpha-D-Ribose 1-phosphate (damyloliticus) + Adenine (damyloliticus) | cytoplasmic (damyloliticus) | - | - | -
R02557__cytop_damyloliticus: Adenine + 2-Deoxy-D-ribose 1-phosphate => Deoxyadenosine + Orthophosphate (damyloliticus) | 2-Deoxy-D-ribose 1-phosphate (damyloliticus) + Adenine (damyloliticus) => Deoxyadenosine (damyloliticus) + Orthophosphate (damyloliticus) | cytoplasmic (damyloliticus) | - | - | -
R02556__cytop_damyloliticus: Deoxyadenosine + H2O => Deoxyinosine + Ammonia (damyloliticus) | Deoxyadenosine (damyloliticus) + H2O (damyloliticus) => Ammonia (damyloliticus) + Deoxyinosine (damyloliticus) | cytoplasmic (damyloliticus) | - | - | -
R00762__cytop_damyloliticus: D-Fructose 1,6-bisphosphate + H2O <=> D-Fructose 6-phosphate + Orthophosphate (damyloliticus) | D-Fructose 1,6-bisphosphate (damyloliticus) + H2O (damyloliticus) <=> Orthophosphate (damyloliticus) + D-Fructose 6-phosphate (damyloliticus) | cytoplasmic (damyloliticus) | - | - | -
R00772__cytop_damyloliticus: D-Mannose 6-phosphate <=> D-Fructose 6-phosphate (damyloliticus) | D-Mannose 6-phosphate (damyloliticus) <=> D-Fructose 6-phosphate (damyloliticus) | cytoplasmic (damyloliticus) | - | - | -
R00771__cytop_damyloliticus: D-Glucose 6-phosphate <=> D-Fructose 6-phosphate (damyloliticus) | D-Glucose 6-phosphate (damyloliticus) <=> D-Fructose 6-phosphate (damyloliticus) | cytoplasmic (damyloliticus) | - | - | -
R01286__cytop_damyloliticus: L-Cystathionine + H2O => L-Homocysteine + Ammonia + Pyruvate (damyloliticus) | L-Cystathionine (damyloliticus) + H2O (damyloliticus) => Ammonia (damyloliticus) + L-Homocysteine (damyloliticus) + Pyruvate (damyloliticus) | cytoplasmic (damyloliticus) | - | - | -
R00199__cytop_damyloliticus: ATP + Pyruvate + H2O => AMP + Phosphoenolpyruvate + Orthophosphate (damyloliticus) | ATP (damyloliticus) + H2O (damyloliticus) + Pyruvate (damyloliticus) => Phosphoenolpyruvate (damyloliticus) + AMP (damyloliticus) + Orthophosphate (damyloliticus) | cytoplasmic (damyloliticus) | - | - | -
R00659__cytop_damyloliticus: UTP + Pyruvate <=> UDP + Phosphoenolpyruvate (damyloliticus) | UTP (damyloliticus) + Pyruvate (damyloliticus) <=> UDP (damyloliticus) + Phosphoenolpyruvate (damyloliticus) | cytoplasmic (damyloliticus) | - | - | -
R00430__cytop_damyloliticus: GTP + Pyruvate <=> GDP + Phosphoenolpyruvate (damyloliticus) | GTP (damyloliticus) + Pyruvate (damyloliticus) <=> Phosphoenolpyruvate (damyloliticus) + GDP (damyloliticus) | cytoplasmic (damyloliticus) | - | - | -
R00200__cytop_damyloliticus: ATP + Pyruvate <=> ADP + Phosphoenolpyruvate (damyloliticus) | ATP (damyloliticus) + Pyruvate (damyloliticus) <=> ADP (damyloliticus) + Phosphoenolpyruvate (damyloliticus) | cytoplasmic (damyloliticus) | - | - | -
R00158__cytop_damyloliticus: ATP + UMP <=> ADP + UDP (damyloliticus) | ATP (damyloliticus) + UMP (damyloliticus) <=> UDP (damyloliticus) + ADP (damyloliticus) | cytoplasmic (damyloliticus) | - | - | -
R00156__cytop_damyloliticus: ATP + UDP <=> ADP + UTP (damyloliticus) | UDP (damyloliticus) + ATP (damyloliticus) <=> ADP (damyloliticus) + UTP (damyloliticus) | cytoplasmic (damyloliticus) | - | - | -
R00573__cytop_damyloliticus: ATP + UTP + L-Glutamine + H2O => ADP + Orthophosphate + CTP + L-Glutamate (damyloliticus) | L-Glutamine (damyloliticus) + UTP (damyloliticus) + ATP (damyloliticus) + H2O (damyloliticus) => CTP (damyloliticus) + ADP (damyloliticus) + Orthophosphate (damyloliticus) + L-Glutamate (damyloliticus) | cytoplasmic (damyloliticus) | - | - | -
R00569__cytop_damyloliticus: CTP + H2O => CDP + Orthophosphate (damyloliticus) | CTP (damyloliticus) + H2O (damyloliticus) => Orthophosphate (damyloliticus) + CDP (damyloliticus) | cytoplasmic (damyloliticus) | - | - | -
R00568__cytop_damyloliticus: CTP + H2O => UTP + Ammonia (damyloliticus) | CTP (damyloliticus) + H2O (damyloliticus) => UTP (damyloliticus) + Ammonia (damyloliticus) | cytoplasmic (damyloliticus) | - | - | -
R02022__cytop_damyloliticus: Thioredoxin + CTP => H2O + dCTP + Thioredoxin disulfide (damyloliticus) | CTP (damyloliticus) + Thioredoxin (damyloliticus) => dCTP (damyloliticus) + Thioredoxin disulfide (damyloliticus) + H2O (damyloliticus) | cytoplasmic (damyloliticus) | - | - | -
R02325__cytop_damyloliticus: dCTP + H2O => dUTP + Ammonia (damyloliticus) | dCTP (damyloliticus) + H2O (damyloliticus) => dUTP (damyloliticus) + Ammonia (damyloliticus) | cytoplasmic (damyloliticus) | - | - | -
R02330__cytop_damyloliticus: dUTP + H2O => dUDP + Orthophosphate (damyloliticus) | dUTP (damyloliticus) + H2O (damyloliticus) => dUDP (damyloliticus) + Orthophosphate (damyloliticus) | cytoplasmic (damyloliticus) | - | - | -
R02100__cytop_damyloliticus: dUTP + H2O => dUMP + Diphosphate (damyloliticus) | dUTP (damyloliticus) + H2O (damyloliticus) => dUMP (damyloliticus) + Diphosphate (damyloliticus) | cytoplasmic (damyloliticus) | - | - | -
R02326__cytop_damyloliticus: ADP + dCTP <=> ATP + dCDP (damyloliticus) | dCTP (damyloliticus) + ADP (damyloliticus) <=> ATP (damyloliticus) + dCDP (damyloliticus) | cytoplasmic (damyloliticus) | - | - | -
R01665__cytop_damyloliticus: ADP + dCDP <=> ATP + dCMP (damyloliticus) | ADP (damyloliticus) + dCDP (damyloliticus) <=> dCMP (damyloliticus) + ATP (damyloliticus) | cytoplasmic (damyloliticus) | - | - | -
R01664__cytop_damyloliticus: dCMP + H2O => Deoxycytidine + Orthophosphate (damyloliticus) | dCMP (damyloliticus) + H2O (damyloliticus) => Orthophosphate (damyloliticus) + Deoxycytidine (damyloliticus) | cytoplasmic (damyloliticus) | - | - | -
R02485__cytop_damyloliticus: Deoxycytidine + H2O => Deoxyuridine + Ammonia (damyloliticus) | H2O (damyloliticus) + Deoxycytidine (damyloliticus) => Deoxyuridine (damyloliticus) + Ammonia (damyloliticus) | cytoplasmic (damyloliticus) | - | - | -
R07613__cytop_damyloliticus: 2,3,4,5-Tetrahydrodipicolinate + H2O + L-Glutamate <=> 2-Oxoglutarate + LL-2,6-Diaminoheptanedioate (damyloliticus) | 2,3,4,5-Tetrahydrodipicolinate (damyloliticus) + H2O (damyloliticus) + L-Glutamate (damyloliticus) <=> LL-2,6-Diaminoheptanedioate (damyloliticus) + 2-Oxoglutarate (damyloliticus) | cytoplasmic (damyloliticus) | - | - | -
R02735__cytop_damyloliticus: LL-2,6-Diaminoheptanedioate <=> meso-2,6-Diaminoheptanedioate (damyloliticus) | LL-2,6-Diaminoheptanedioate (damyloliticus) <=> meso-2,6-Diaminoheptanedioate (damyloliticus) | cytoplasmic (damyloliticus) | - | - | -
R00451__cytop_damyloliticus: meso-2,6-Diaminoheptanedioate => L-Lysine + CO2 (damyloliticus) | meso-2,6-Diaminoheptanedioate (damyloliticus) => L-Lysine (damyloliticus) + CO2 (damyloliticus) | cytoplasmic (damyloliticus) | - | - | -
R00734__cytop_damyloliticus: L-Glutamate + 3-(4-Hydroxyphenyl)pyruvate <=> 2-Oxoglutarate + L-Tyrosine (damyloliticus) | 3-(4-Hydroxyphenyl)pyruvate (damyloliticus) + L-Glutamate (damyloliticus) <=> 2-Oxoglutarate (damyloliticus) + L-Tyrosine (damyloliticus) | cytoplasmic (damyloliticus) | - | - | -
R02889__cytop_damyloliticus: 4 UDP-glucose <=> 4 UDP + Cellulose (damyloliticus) | 4 UDP-glucose (damyloliticus) <=> 4 UDP (damyloliticus) + Cellulose (damyloliticus) | cytoplasmic (damyloliticus) | - | - | -
R00226__cytop_damyloliticus: 2 Pyruvate => (S)-2-Acetolactate + CO2 (damyloliticus) | 2 Pyruvate (damyloliticus) => (S)-2-Acetolactate (damyloliticus) + CO2 (damyloliticus) | cytoplasmic (damyloliticus) | - | - | -
R00703__cytop_damyloliticus: (S)-Lactate + NAD+ <=> Pyruvate + NADH + H+ (damyloliticus) | (S)-Lactate (damyloliticus) + NAD+ (damyloliticus) <=> NADH (damyloliticus) + Pyruvate (damyloliticus) + H+ (damyloliticus) | cytoplasmic (damyloliticus) | - | - | -
R07404__cytop_damyloliticus: ATP + H+ + HCO3- + Aminoimidazole ribotide => Orthophosphate + ADP + 5-Carboxyamino-1-(5-phospho-D-ribosyl)imidazole (damyloliticus) | ATP (damyloliticus) + Aminoimidazole ribotide (damyloliticus) + HCO3- (damyloliticus) + H+ (damyloliticus) => ADP (damyloliticus) + Orthophosphate (damyloliticus) + 5-Carboxyamino-1-(5-phospho-D-ribosyl)imidazole (damyloliticus) | cytoplasmic (damyloliticus) | - | - | -
R07405__cytop_damyloliticus: 5-Carboxyamino-1-(5-phospho-D-ribosyl)imidazole => 1-(5-Phospho-D-ribosyl)-5-amino-4-imidazolecarboxylate (damyloliticus) | 5-Carboxyamino-1-(5-phospho-D-ribosyl)imidazole (damyloliticus) => 1-(5-Phospho-D-ribosyl)-5-amino-4-imidazolecarboxylate (damyloliticus) | cytoplasmic (damyloliticus) | - | - | -
R00342__cytop_damyloliticus: (S)-Malate + NAD+ <=> Oxaloacetate + NADH + H+ (damyloliticus) | (S)-Malate (damyloliticus) + NAD+ (damyloliticus) <=> Oxaloacetate (damyloliticus) + NADH (damyloliticus) + H+ (damyloliticus) | cytoplasmic (damyloliticus) | - | - | -
R01446__cytop_damyloliticus: (S)-Lactaldehyde + NAD+ + H2O <=> (S)-Lactate + NADH + H+ (damyloliticus) | NAD+ (damyloliticus) + (S)-Lactaldehyde (damyloliticus) + H2O (damyloliticus) <=> (S)-Lactate (damyloliticus) + NADH (damyloliticus) + H+ (damyloliticus) | cytoplasmic (damyloliticus) | - | - | -
R04426__cytop_damyloliticus: (2R,3S)-3-Isopropylmalate + NAD+ <=> (2S)-2-Isopropyl-3-oxosuccinate + NADH + H+ (damyloliticus) | (2R,3S)-3-Isopropylmalate (damyloliticus) + NAD+ (damyloliticus) <=> (2S)-2-Isopropyl-3-oxosuccinate (damyloliticus) + NADH (damyloliticus) + H+ (damyloliticus) | cytoplasmic (damyloliticus) | - | - | -
R01652__cytop_damyloliticus: (2S)-2-Isopropyl-3-oxosuccinate => 4-Methyl-2-oxopentanoate + CO2 (damyloliticus) | (2S)-2-Isopropyl-3-oxosuccinate (damyloliticus) => 4-Methyl-2-oxopentanoate (damyloliticus) + CO2 (damyloliticus) | cytoplasmic (damyloliticus) | - | - | -
R01724__cytop_damyloliticus: ATP + H2O + Nicotinate + H+ + 5-Phospho-alpha-D-ribose 1-diphosphate => Orthophosphate + ADP + Diphosphate + Nicotinate D-ribonucleotide (damyloliticus) | ATP (damyloliticus) + H2O (damyloliticus) + 5-Phospho-alpha-D-ribose 1-diphosphate (damyloliticus) + H+ (damyloliticus) + Nicotinate (damyloliticus) => ADP (damyloliticus) + Diphosphate (damyloliticus) + Nicotinate D-ribonucleotide (damyloliticus) + Orthophosphate (damyloliticus) | cytoplasmic (damyloliticus) | - | - | -
R00936__cytop_damyloliticus: Tetrahydrofolate + NAD+ <=> Dihydrofolate + NADH + H+ (damyloliticus) | Tetrahydrofolate (damyloliticus) + NAD+ (damyloliticus) <=> Dihydrofolate (damyloliticus) + NADH (damyloliticus) + H+ (damyloliticus) | cytoplasmic (damyloliticus) | - | - | -
R00674__cytop_damyloliticus: L-Serine + Indole => L-Tryptophan + H2O (damyloliticus) | L-Serine (damyloliticus) + Indole (damyloliticus) => L-Tryptophan (damyloliticus) + H2O (damyloliticus) | cytoplasmic (damyloliticus) | - | - | -
R00586__cytop_damyloliticus: L-Serine + Acetyl-CoA <=> O-Acetyl-L-serine + CoA (damyloliticus) | L-Serine (damyloliticus) + Acetyl-CoA (damyloliticus) <=> O-Acetyl-L-serine (damyloliticus) + CoA (damyloliticus) | cytoplasmic (damyloliticus) | - | - | -
R00238__cytop_damyloliticus: 2 Acetyl-CoA <=> CoA + Acetoacetyl-CoA (damyloliticus) | 2 Acetyl-CoA (damyloliticus) <=> Acetoacetyl-CoA (damyloliticus) + CoA (damyloliticus) | cytoplasmic (damyloliticus) | - | - | -
R12342__cytop_damyloliticus: ADP + L-Serine <=> AMP + O-Phospho-L-serine (damyloliticus) | L-Serine (damyloliticus) + ADP (damyloliticus) <=> O-Phospho-L-serine (damyloliticus) + AMP (damyloliticus) | cytoplasmic (damyloliticus) | - | - | -
R00582__cytop_damyloliticus: O-Phospho-L-serine + H2O => L-Serine + Orthophosphate (damyloliticus) | O-Phospho-L-serine (damyloliticus) + H2O (damyloliticus) => L-Serine (damyloliticus) + Orthophosphate (damyloliticus) | cytoplasmic (damyloliticus) | - | - | -
R04125__cytop_damyloliticus: [Protein]-S8-aminomethyldihydrolipoyllysine + Tetrahydrofolate => Dihydrolipoylprotein + 5,10-Methylenetetrahydrofolate + Ammonia (damyloliticus) | Tetrahydrofolate (damyloliticus) + [Protein]-S8-aminomethyldihydrolipoyllysine (damyloliticus) => 5,10-Methylenetetrahydrofolate (damyloliticus) + Ammonia (damyloliticus) + Dihydrolipoylprotein (damyloliticus) | cytoplasmic (damyloliticus) | - | - | -
R03425__cytop_damyloliticus: Glycine + Lipoylprotein => [Protein]-S8-aminomethyldihydrolipoyllysine + CO2 (damyloliticus) | Glycine (damyloliticus) + Lipoylprotein (damyloliticus) => CO2 (damyloliticus) + [Protein]-S8-aminomethyldihydrolipoyllysine (damyloliticus) | cytoplasmic (damyloliticus) | - | - | -
R02164__cytop_damyloliticus: Ubiquinone + Succinate <=> Ubiquinol + Fumarate (damyloliticus) | Succinate (damyloliticus) + Ubiquinone (damyloliticus) <=> Ubiquinol (damyloliticus) + Fumarate (damyloliticus) | cytoplasmic (damyloliticus) | - | - | -
R01082__cytop_damyloliticus: H2O + Fumarate <=> (S)-Malate (damyloliticus) | Fumarate (damyloliticus) + H2O (damyloliticus) <=> (S)-Malate (damyloliticus) | cytoplasmic (damyloliticus) | - | - | -
R02016__cytop_damyloliticus: Thioredoxin + NADP+ => Thioredoxin disulfide + NADPH + H+ (damyloliticus) | NADP+ (damyloliticus) + Thioredoxin (damyloliticus) => NADPH (damyloliticus) + Thioredoxin disulfide (damyloliticus) + H+ (damyloliticus) | cytoplasmic (damyloliticus) | - | - | -
R01728__cytop_damyloliticus: Prephenate + NAD+ => 3-(4-Hydroxyphenyl)pyruvate + CO2 + NADH + H+ (damyloliticus) | NAD+ (damyloliticus) + Prephenate (damyloliticus) => 3-(4-Hydroxyphenyl)pyruvate (damyloliticus) + CO2 (damyloliticus) + NADH (damyloliticus) + H+ (damyloliticus) | cytoplasmic (damyloliticus) | - | - | -
R01333__cytop_damyloliticus: Glycolaldehyde + NAD+ + H2O => Glycolate + NADH + H+ (damyloliticus) | Glycolaldehyde (damyloliticus) + NAD+ (damyloliticus) + H2O (damyloliticus) => Glycolate (damyloliticus) + NADH (damyloliticus) + H+ (damyloliticus) | cytoplasmic (damyloliticus) | - | - | -
R00102__cytop_damyloliticus: H2O + NAD+ => ADP-ribose + H+ + Nicotinamide (damyloliticus) | NAD+ (damyloliticus) + H2O (damyloliticus) => Nicotinamide (damyloliticus) + ADP-ribose (damyloliticus) + H+ (damyloliticus) | cytoplasmic (damyloliticus) | - | - | -
R01054__cytop_damyloliticus: ADP-ribose + H2O => AMP + D-Ribose 5-phosphate (damyloliticus) | ADP-ribose (damyloliticus) + H2O (damyloliticus) => D-Ribose 5-phosphate (damyloliticus) + AMP (damyloliticus) | cytoplasmic (damyloliticus) | - | - | -
R01056__cytop_damyloliticus: D-Ribose 5-phosphate <=> D-Ribulose 5-phosphate (damyloliticus) | D-Ribose 5-phosphate (damyloliticus) <=> D-Ribulose 5-phosphate (damyloliticus) | cytoplasmic (damyloliticus) | - | - | -
R05338__cytop_damyloliticus: D-arabino-Hex-3-ulose 6-phosphate <=> Formaldehyde + D-Ribulose 5-phosphate (damyloliticus) | D-arabino-Hex-3-ulose 6-phosphate (damyloliticus) <=> D-Ribulose 5-phosphate (damyloliticus) + Formaldehyde (damyloliticus) | cytoplasmic (damyloliticus) | - | - | -
R01049__cytop_damyloliticus: ATP + D-Ribose 5-phosphate <=> AMP + 5-Phospho-alpha-D-ribose 1-diphosphate (damyloliticus) | D-Ribose 5-phosphate (damyloliticus) + ATP (damyloliticus) <=> AMP (damyloliticus) + 5-Phospho-alpha-D-ribose 1-diphosphate (damyloliticus) | cytoplasmic (damyloliticus) | - | - | -
R01072__cytop_damyloliticus: H2O + L-Glutamine + 5-Phospho-alpha-D-ribose 1-diphosphate => Diphosphate + L-Glutamate + 5-Phosphoribosylamine (damyloliticus) | L-Glutamine (damyloliticus) + H2O (damyloliticus) + 5-Phospho-alpha-D-ribose 1-diphosphate (damyloliticus) => Diphosphate (damyloliticus) + 5-Phosphoribosylamine (damyloliticus) + L-Glutamate (damyloliticus) | cytoplasmic (damyloliticus) | - | - | -
R00966__cytop_damyloliticus: Uracil + 5-Phospho-alpha-D-ribose 1-diphosphate => Diphosphate + UMP (damyloliticus) | Uracil (damyloliticus) + 5-Phospho-alpha-D-ribose 1-diphosphate (damyloliticus) => Diphosphate (damyloliticus) + UMP (damyloliticus) | cytoplasmic (damyloliticus) | - | - | -
R00963__cytop_damyloliticus: UMP + H2O => Uridine + Orthophosphate (damyloliticus) | UMP (damyloliticus) + H2O (damyloliticus) => Uridine (damyloliticus) + Orthophosphate (damyloliticus) | cytoplasmic (damyloliticus) | - | - | -
R01132__cytop_damyloliticus: Hypoxanthine + 5-Phospho-alpha-D-ribose 1-diphosphate => IMP + Diphosphate (damyloliticus) | Hypoxanthine (damyloliticus) + 5-Phospho-alpha-D-ribose 1-diphosphate (damyloliticus) => Diphosphate (damyloliticus) + IMP (damyloliticus) | cytoplasmic (damyloliticus) | - | - | -
R01071__cytop_damyloliticus: ATP + 5-Phospho-alpha-D-ribose 1-diphosphate => Diphosphate + 1-(5-Phospho-D-ribosyl)-ATP (damyloliticus) | ATP (damyloliticus) + 5-Phospho-alpha-D-ribose 1-diphosphate (damyloliticus) => 1-(5-Phospho-D-ribosyl)-ATP (damyloliticus) + Diphosphate (damyloliticus) | cytoplasmic (damyloliticus) | - | - | -
R04035__cytop_damyloliticus: 1-(5-Phospho-D-ribosyl)-ATP + H2O => Phosphoribosyl-AMP + Diphosphate (damyloliticus) | 1-(5-Phospho-D-ribosyl)-ATP (damyloliticus) + H2O (damyloliticus) => Diphosphate (damyloliticus) + Phosphoribosyl-AMP (damyloliticus) | cytoplasmic (damyloliticus) | - | - | -
R04037__cytop_damyloliticus: Phosphoribosyl-AMP + H2O <=> 5-(5-Phospho-D-ribosylaminoformimino)-1-(5-phosphoribosyl)-imidazole-4-carboxamide (damyloliticus) | H2O (damyloliticus) + Phosphoribosyl-AMP (damyloliticus) <=> 5-(5-Phospho-D-ribosylaminoformimino)-1-(5-phosphoribosyl)-imidazole-4-carboxamide (damyloliticus) | cytoplasmic (damyloliticus) | - | - | -
R04640__cytop_damyloliticus: 5-(5-Phospho-D-ribosylaminoformimino)-1-(5-phosphoribosyl)-imidazole-4-carboxamide <=> N-(5'-Phospho-D-1'-ribulosylformimino)-5-amino-1-(5''-phospho-D-ribosyl)-4-imidazolecarboxamide (damyloliticus) | 5-(5-Phospho-D-ribosylaminoformimino)-1-(5-phosphoribosyl)-imidazole-4-carboxamide (damyloliticus) <=> N-(5'-Phospho-D-1'-ribulosylformimino)-5-amino-1-(5''-phospho-D-ribosyl)-4-imidazolecarboxamide (damyloliticus) | cytoplasmic (damyloliticus) | - | - | -
R04558__cytop_damyloliticus: L-Glutamine + N-(5'-Phospho-D-1'-ribulosylformimino)-5-amino-1-(5''-phospho-D-ribosyl)-4-imidazolecarboxamide => L-Glutamate + D-erythro-1-(Imidazol-4-yl)glycerol 3-phosphate + 1-(5'-Phosphoribosyl)-5-amino-4-imidazolecarboxamide (damyloliticus) | L-Glutamine (damyloliticus) + N-(5'-Phospho-D-1'-ribulosylformimino)-5-amino-1-(5''-phospho-D-ribosyl)-4-imidazolecarboxamide (damyloliticus) => D-erythro-1-(Imidazol-4-yl)glycerol 3-phosphate (damyloliticus) + 1-(5'-Phosphoribosyl)-5-amino-4-imidazolecarboxamide (damyloliticus) + L-Glutamate (damyloliticus) | cytoplasmic (damyloliticus) | - | - | -
R03457__cytop_damyloliticus: D-erythro-1-(Imidazol-4-yl)glycerol 3-phosphate => 3-(Imidazol-4-yl)-2-oxopropyl phosphate + H2O (damyloliticus) | D-erythro-1-(Imidazol-4-yl)glycerol 3-phosphate (damyloliticus) => 3-(Imidazol-4-yl)-2-oxopropyl phosphate (damyloliticus) + H2O (damyloliticus) | cytoplasmic (damyloliticus) | - | - | -
R00161__cytop_damyloliticus: ATP + FMN => Diphosphate + FAD (damyloliticus) | ATP (damyloliticus) + FMN (damyloliticus) => Diphosphate (damyloliticus) + FAD (damyloliticus) | cytoplasmic (damyloliticus) | - | - | -
R02412__cytop_damyloliticus: ATP + Shikimate <=> ADP + Shikimate 3-phosphate (damyloliticus) | Shikimate (damyloliticus) + ATP (damyloliticus) <=> ADP (damyloliticus) + Shikimate 3-phosphate (damyloliticus) | cytoplasmic (damyloliticus) | - | - | -
R00551__cytop_damyloliticus: H2O + L-Arginine <=> L-Ornithine + Urea (damyloliticus) | L-Arginine (damyloliticus) + H2O (damyloliticus) <=> L-Ornithine (damyloliticus) + Urea (damyloliticus) | cytoplasmic (damyloliticus) | - | - | -
R04420__cytop_damyloliticus: S-Methyl-5-thio-D-ribose 1-phosphate <=> S-Methyl-5-thio-D-ribulose 1-phosphate (damyloliticus) | S-Methyl-5-thio-D-ribose 1-phosphate (damyloliticus) <=> S-Methyl-5-thio-D-ribulose 1-phosphate (damyloliticus) | cytoplasmic (damyloliticus) | - | - | -
R07392__cytop_damyloliticus: S-Methyl-5-thio-D-ribulose 1-phosphate => 2,3-Diketo-5-methylthiopentyl-1-phosphate + H2O (damyloliticus) | S-Methyl-5-thio-D-ribulose 1-phosphate (damyloliticus) => 2,3-Diketo-5-methylthiopentyl-1-phosphate (damyloliticus) + H2O (damyloliticus) | cytoplasmic (damyloliticus) | - | - | -
R07393__cytop_damyloliticus: 2,3-Diketo-5-methylthiopentyl-1-phosphate <=> 2-Hydroxy-3-keto-5-methylthiopentenyl-1-phosphate (damyloliticus) | 2,3-Diketo-5-methylthiopentyl-1-phosphate (damyloliticus) <=> 2-Hydroxy-3-keto-5-methylthiopentenyl-1-phosphate (damyloliticus) | cytoplasmic (damyloliticus) | - | - | -
R07394__cytop_damyloliticus: 2-Hydroxy-3-keto-5-methylthiopentenyl-1-phosphate + H2O => 1,2-Dihydroxy-5-(methylthio)pent-1-en-3-one + Orthophosphate (damyloliticus) | 2-Hydroxy-3-keto-5-methylthiopentenyl-1-phosphate (damyloliticus) + H2O (damyloliticus) => 1,2-Dihydroxy-5-(methylthio)pent-1-en-3-one (damyloliticus) + Orthophosphate (damyloliticus) | cytoplasmic (damyloliticus) | - | - | -
R07364__cytop_damyloliticus: 2 H2O + 1,2-Dihydroxy-5-(methylthio)pent-1-en-3-one => Formate + 4 H+ + 4-Methylthio-2-oxobutanoic acid (damyloliticus) | 1,2-Dihydroxy-5-(methylthio)pent-1-en-3-one (damyloliticus) + 2 H2O (damyloliticus) => 4-Methylthio-2-oxobutanoic acid (damyloliticus) + 4 H+ (damyloliticus) + Formate (damyloliticus) | cytoplasmic (damyloliticus) | - | - | -
R01231__cytop_damyloliticus: ATP + Xanthosine 5'-phosphate + L-Glutamine + H2O => AMP + Diphosphate + GMP + L-Glutamate (damyloliticus) | L-Glutamine (damyloliticus) + ATP (damyloliticus) + H2O (damyloliticus) + Xanthosine 5'-phosphate (damyloliticus) => Diphosphate (damyloliticus) + AMP (damyloliticus) + L-Glutamate (damyloliticus) + GMP (damyloliticus) | cytoplasmic (damyloliticus) | - | - | -
R00256__cytop_damyloliticus: L-Glutamine + H2O => L-Glutamate + Ammonia (damyloliticus) | L-Glutamine (damyloliticus) + H2O (damyloliticus) => Ammonia (damyloliticus) + L-Glutamate (damyloliticus) | cytoplasmic (damyloliticus) | - | - | -
R01213__cytop_damyloliticus: H2O + Acetyl-CoA + 3-Methyl-2-oxobutanoic acid => CoA + alpha-Isopropylmalate (damyloliticus) | H2O (damyloliticus) + 3-Methyl-2-oxobutanoic acid (damyloliticus) + Acetyl-CoA (damyloliticus) => CoA (damyloliticus) + alpha-Isopropylmalate (damyloliticus) | cytoplasmic (damyloliticus) | - | - | -
R03968__cytop_damyloliticus: alpha-Isopropylmalate <=> 2-Isopropylmaleate + H2O (damyloliticus) | alpha-Isopropylmalate (damyloliticus) <=> H2O (damyloliticus) + 2-Isopropylmaleate (damyloliticus) | cytoplasmic (damyloliticus) | - | - | -
R04001__cytop_damyloliticus: 2-Isopropylmaleate + H2O <=> (2R,3S)-3-Isopropylmalate (damyloliticus) | H2O (damyloliticus) + 2-Isopropylmaleate (damyloliticus) <=> (2R,3S)-3-Isopropylmalate (damyloliticus) | cytoplasmic (damyloliticus) | - | - | -
R00024__cytop_damyloliticus: D-Ribulose 1,5-bisphosphate + CO2 + H2O <=> 2 3-Phospho-D-glycerate (damyloliticus) | D-Ribulose 1,5-bisphosphate (damyloliticus) + CO2 (damyloliticus) + H2O (damyloliticus) <=> 2 3-Phospho-D-glycerate (damyloliticus) | cytoplasmic (damyloliticus) | - | - | -
R01514__cytop_damyloliticus: ATP + D-Glycerate <=> ADP + 3-Phospho-D-glycerate (damyloliticus) | ATP (damyloliticus) + D-Glycerate (damyloliticus) <=> ADP (damyloliticus) + 3-Phospho-D-glycerate (damyloliticus) | cytoplasmic (damyloliticus) | - | - | -
R01518__cytop_damyloliticus: 2-Phospho-D-glycerate <=> 3-Phospho-D-glycerate (damyloliticus) | 2-Phospho-D-glycerate (damyloliticus) <=> 3-Phospho-D-glycerate (damyloliticus) | cytoplasmic (damyloliticus) | - | - | -
R01600__cytop_damyloliticus: ATP + beta-D-Glucose <=> ADP + beta-D-Glucose 6-phosphate (damyloliticus) | beta-D-Glucose (damyloliticus) + ATP (damyloliticus) <=> ADP (damyloliticus) + beta-D-Glucose 6-phosphate (damyloliticus) | cytoplasmic (damyloliticus) | - | - | -
R01786__cytop_damyloliticus: ATP + alpha-D-Glucose <=> ADP + alpha-D-Glucose 6-phosphate (damyloliticus) | alpha-D-Glucose (damyloliticus) + ATP (damyloliticus) <=> ADP (damyloliticus) + alpha-D-Glucose 6-phosphate (damyloliticus) | cytoplasmic (damyloliticus) | - | - | -
R02135__cytop_damyloliticus: H2O + Thiamin monophosphate => Orthophosphate + Thiamine (damyloliticus) | Thiamin monophosphate (damyloliticus) + H2O (damyloliticus) => Orthophosphate (damyloliticus) + Thiamine (damyloliticus) | cytoplasmic (damyloliticus) | - | - | -
R02133__cytop_damyloliticus: 4-Amino-5-hydroxymethyl-2-methylpyrimidine + 5-(2-Hydroxyethyl)-4-methylthiazole + H+ => Thiamine + H2O (damyloliticus) | Thiamine (damyloliticus) + H2O (damyloliticus) => 5-(2-Hydroxyethyl)-4-methylthiazole (damyloliticus) + 4-Amino-5-hydroxymethyl-2-methylpyrimidine (damyloliticus) + H+ (damyloliticus) | cytoplasmic (damyloliticus) | - | - | -
R03471__cytop_damyloliticus: ATP + 4-Amino-5-hydroxymethyl-2-methylpyrimidine <=> ADP + 4-Amino-2-methyl-5-(phosphooxymethyl)pyrimidine (damyloliticus) | ATP (damyloliticus) + 4-Amino-5-hydroxymethyl-2-methylpyrimidine (damyloliticus) <=> ADP (damyloliticus) + 4-Amino-2-methyl-5-(phosphooxymethyl)pyrimidine (damyloliticus) | cytoplasmic (damyloliticus) | - | - | -
R04448__cytop_damyloliticus: ATP + 5-(2-Hydroxyethyl)-4-methylthiazole <=> ADP + 4-Methyl-5-(2-phosphooxyethyl)thiazole (damyloliticus) | 5-(2-Hydroxyethyl)-4-methylthiazole (damyloliticus) + ATP (damyloliticus) <=> ADP (damyloliticus) + 4-Methyl-5-(2-phosphooxyethyl)thiazole (damyloliticus) | cytoplasmic (damyloliticus) | - | - | -
R00833__cytop_damyloliticus: (R)-Methylmalonyl-CoA <=> Succinyl-CoA (damyloliticus) | (R)-Methylmalonyl-CoA (damyloliticus) <=> Succinyl-CoA (damyloliticus) | cytoplasmic (damyloliticus) | - | - | -
R03269__cytop_damyloliticus: (R)-4'-Phosphopantothenoyl-L-cysteine => Pantetheine 4'-phosphate + CO2 (damyloliticus) | (R)-4'-Phosphopantothenoyl-L-cysteine (damyloliticus) => CO2 (damyloliticus) + Pantetheine 4'-phosphate (damyloliticus) | cytoplasmic (damyloliticus) | - | - | -